tyrosinebiosynthesisII in an organism or community that the file does not name
Subsystem of PlantCoreMetabolism v1.3.0 (lisa-schoenherr/BHAC_C3_C4_model), a genome-scale metabolic model of an organism or community that the file does not name. It holds 3 reactions.

- Chorismate => Prephenate in the plastid. CHORISMATEMUT-RXN:Chorismate mutase (EC 5.4.99.5), no gene assigned.
- Prephenate + L-Glutamate => 2-KETOGLUTARATE + CPD-659 in the plastid. PREPHENATE-TRANSAMINE-RXN:glutamate-prephenate aminotransferase (EC 2.6.1.79), no gene assigned.
- NADP + CPD-659 => CARBON-DIOXIDE + NADPH + L-Tyrosine in the plastid. RXN-5682:NIL (EC 1.3.1.43), no gene assigned.